One subsystem of SRR9222049.asm1 (Gibbons-Lab/2021_microbiome_course_data), a genome-scale metabolic model of an organism or community that the file does not name: 3 reactions and 1 gene.
The model file names no subsystems; reactions are grouped by the subsystem or pathway that their identifiers have in BiGG, VMH, KEGG or MetaCyc, so a group may be only a fragment of its pathway.

reaction | equation | compartment | EC | gene rule | PMID
Myo Inositol 1 phosphate synthase | D-Glucose 6-phosphate → 1D-myo-Inositol 1-phosphate | cytosol | 5.5.1.4 | - | -
1D-myo-inositol-3-phosphate lyase (isomerizing) | D-Glucose 6-phosphate ⇌ 1D-myo-Inositol 3-phosphate | cytosol | 5.5.1.4 | - | -
1D-myo-Inositol 3-phosphate phosphohydrolase | H2O + 1D-myo-Inositol 3-phosphate → Myo-Inositol + Phosphate | cytosol | 3.1.3.25 | k141_50_145 | -

Subsystem: Inositol phosphate metabolism